Biosynthesis of ansamycins in Granulibacter bethesdensis (strain ATCC BAA-1260 / CGDNIH1)
Subsystem of Path2Models BMID000000140304, a genome-scale metabolic model of Granulibacter bethesdensis (strain ATCC BAA-1260 / CGDNIH1). It holds 1 reaction and 1 gene.
The model assigns no subsystems; reactions are grouped by the KEGG pathway of their KEGG reaction, so a group may be only a fragment of its pathway. Arrows are two-way because the pipeline did not curate directions.

- sedoheptulose 7-phosphate(2-) + 1-deoxy-1-imino-D-erythrose 4-phosphate <=> 3-amino-3-deoxy-D-fructose 6-phosphate + D-ribose 5-phosphate in the intracellular. sedoheptulose-7-phosphate:D-glyceraldehyde-3-phosphate glycolaldehydetransferase (EC 2.2.1.-, 2.2.1.1), encoded by GbCGDNIH1_0856.